AGORA 1.03 Clostridium methylpentosum R2, DSM 5476: Glutamate metabolism
Organism: Clostridium methylpentosum R2, DSM 5476
5 reactions and 8 genes.

1. glutamate racemase, EC 5.1.1.3
   D-Glutamate <-> L-glutamate(1-)  (cytosol)
   Genes: 537013.3.peg.1015

2. Glutamine Synthetase, EC 6.3.1.2
   ATP + L-glutamate(1-) + Ammonium -> ADP + L-glutamine + H+ + phosphate  (cytosol)
   Genes: 537013.3.peg.2483 or 537013.3.peg.458 or 537013.3.peg.465

3. L-Glutamate:NADP+ oxidoreductase (transaminating)
   2 L-glutamate(1-) + NADP+ <-> 2-Oxoglutarate + L-glutamine + H+ + NADPH  (cytosol)
   Genes: (537013.3.peg.1984 and 537013.3.peg.2110) or (537013.3.peg.1984 and 537013.3.peg.462)

4. glutamate dehydrogenase (NADP), EC 1.4.1.13, 1.4.1.3, 1.4.1.4
   L-glutamate(1-) + H2O + NADP+ <-> 2-Oxoglutarate + H+ + NADPH + Ammonium  (cytosol)
   Genes: 537013.3.peg.295

5. glutamate synthase (NADPH), EC 1.4.1.13
   2-Oxoglutarate + L-glutamine + H+ + NADPH -> 2 L-glutamate(1-) + NADP+  (cytosol)
   Genes: 537013.3.peg.1984 and (537013.3.peg.2110 or 537013.3.peg.462)

Genes: 537013.3.peg.2483, 537013.3.peg.458, 537013.3.peg.465, 537013.3.peg.295, 537013.3.peg.1984, 537013.3.peg.2110, 537013.3.peg.462, 537013.3.peg.1015